Path2Models BMID000000141791: Glutathione metabolism
Organism: Burkholderia ambifaria (strain ATCC BAA-244 / AMMD)
19 reactions and 60 genes.
The model assigns no subsystems; reactions are grouped by the KEGG pathway of their KEGG reaction, so a group may be only a fragment of its pathway. Arrows are two-way because the pipeline did not curate directions.

1. 6-phospho-D-gluconate:NADP+ 2-oxidoreductase (decarboxylating), EC 1.1.1.-, 1.1.1.44
   CO(2) + D-ribulose 5-phosphate(2-) + NADPH <-> 6-phosphonatooxy-D-gluconate + NADP(+)  (intracellular)
   Genes: Bamb_3285 or MetaCyc_GH48_5924_MONOMER or MetaCyc_GH48_230_MONOMER or MetaCyc_GH48_3355_MONOMER

2. D-glucose-6-phosphate:NADP+ 1-oxidoreductase, EC 1.1.1.49
   H(+) + 6-O-phosphono-D-glucono-1,5-lactone + NADPH <-> NADP(+) + beta-D-glucose 6-phosphate(2-)  (intracellular)
   Genes: Bamb_0827 or Bamb_4748 or MetaCyc_GH48_4825_MONOMER or MetaCyc_GH48_850_MONOMER

3. Isocitrate:NADP+ oxidoreductase (decarboxylating), EC 1.1.1.42
   CO(2) + 2-oxoglutarate + NADPH <-> NADP(+) + isocitrate(3-)  (intracellular)
   Genes: Bamb_2571 or Bamb_2572

4. glutathione:NADP+ oxidoreductase, EC 1.6.4.2, 1.8.1.7
   H(+) + glutathione disulfide(2-) + NADPH <-> NADP(+) + 2 glutathione  (intracellular)
   Genes: Bamb_3050 or Bamb_6438 or MetaCyc_GH48_6521_MONOMER or MetaCyc_GH48_3119_MONOMER

5. glutathione:hydrogen-peroxide oxidoreductase, EC 1.11.1.9
   hydrogen peroxide + 2 glutathione <-> glutathione disulfide(2-) + 2 H2O  (intracellular)
   Genes: Bamb_2067 or MetaCyc_GH48_2115_MONOMER

6. glutathione:lipid-hydroperoxide oxidoreductase, EC 1.11.1.12
   lipid + glutathione disulfide(2-) + 2 H2O <-> alkyl hydroperoxide + 2 glutathione  (intracellular)
   Genes: MetaCyc_GH48_2115_MONOMER

7. gamma-L-glutamyl-L-cysteine:glycine ligase (ADP-forming), EC 6.3.2.3
   H(+) + glutathione + ADP + phosphate <-> glycine + ATP + L-gamma-glutamyl-L-cysteinate(1-)  (intracellular)
   Genes: Bamb_2918 or MetaCyc_GH48_2987_MONOMER

8. L-glutamate:L-cysteine gamma-ligase (ADP-forming), EC 6.3.2.2
   H(+) + L-gamma-glutamyl-L-cysteinate(1-) + ADP + phosphate <-> ATP + L-cysteine zwitterion + L-glutamate  (intracellular)
   Genes: Bamb_2919 or Bamb_3202 or MetaCyc_GH48_2988_MONOMER or MetaCyc_GH48_3271_MONOMER

9. L-cysteinylglycine dipeptidase, EC 3.4.11.1, 3.4.11.2, 3.4.11.23, 3.4.13.-, 3.4.13.18, 3.4.13.3
   H2O + L-cysteinylglycine <-> glycine + L-cysteine zwitterion  (intracellular)
   Genes: Bamb_0397 or Bamb_0878 or Bamb_2515 or MetaCyc_GH48_907_MONOMER

10. R04951, EC 3.4.11.1, 3.4.11.2, 3.4.11.23, 3.4.13.-
   H2O + R-S-Cysteinylglycine <-> S-alkyl-L-cysteine + glycine  (intracellular)
   Genes: Bamb_0397 or Bamb_0878 or Bamb_2515

11. (5-Glutamyl)-peptide:amino-acid 5-glutamyltransferase, EC 2.3.2.2
   H2O + R-S-Glutathione <-> H(+) + R-S-Cysteinylglycine + L-glutamate  (intracellular)
   Genes: Bamb_2726 or Bamb_2936 or Bamb_3593 or Bamb_4137 or Bamb_5982

12. glutathione gamma-glutamylaminopeptidase, EC 2.3.2.2, 3.4.11.4, 3.4.19.13
   H2O + glutathione <-> L-cysteinylglycine + L-glutamate  (intracellular)
   Genes: Bamb_2726 or Bamb_2936 or Bamb_3593 or Bamb_4137 or Bamb_5982

13. glutathione:L-amino-acid 5-glutamyltransferase, EC 2.3.2.2
   H(+) + an L-amino acid + glutathione <-> 5-L-glutamyl amino acid + L-cysteinylglycine  (intracellular)
   Genes: Bamb_2726 or Bamb_2936 or Bamb_3593 or Bamb_4137 or Bamb_5982 or MetaCyc_GH48_6065_MONOMER or MetaCyc_GH48_3664_MONOMER or MetaCyc_GH48_4208_MONOMER or MetaCyc_GH48_2794_MONOMER or MetaCyc_GH48_3005_MONOMER

14. (5-L-Glutamyl)-L-amino-acid 5-glutamyltransferase (cyclizing), EC 2.3.2.4
   H(+) + an L-amino acid + 5-oxo-L-prolinate <-> 5-L-glutamyl amino acid  (intracellular)

15. 5-oxo-L-proline amidohydrolase (ATP-hydrolysing), EC 3.5.2.9
   2 H2O + ATP + 5-oxo-L-prolinate <-> H(+) + ADP + L-glutamate + phosphate  (intracellular)
   Genes: Bamb_5284 or MetaCyc_GH48_5361_MONOMER

16. RX:glutathione R-transferase, EC 2.5.1.18
   hexyl group + R-S-Glutathione <-> glutathione + RX  (intracellular)
   Genes: Bamb_0589 or Bamb_1581 or Bamb_2264 or Bamb_2266 or Bamb_2990 or Bamb_2997 or Bamb_3077 or Bamb_3323 or Bamb_3532 or Bamb_4793 or Bamb_4813 or Bamb_5178 or Bamb_5220 or Bamb_5300 or Bamb_5417 or Bamb_5570 or Bamb_5691

17. S-adenosylmethioninamine:spermidine 3-aminopropyltransferase, EC 2.5.1.16, 2.5.1.22
   H(+) + 5'-S-methyl-5'-thioadenosine + spermine(4+) <-> spermidine(3+) + S-adenosylmethioninaminium  (intracellular)
   Genes: Bamb_0537 or Bamb_4273 or Bamb_6553

18. S-adenosylmethioninamine:putrescine 3-aminopropyltransferase, EC 2.5.1.16
   H(+) + spermidine(3+) + 5'-S-methyl-5'-thioadenosine <-> putrescine + S-adenosylmethioninaminium  (intracellular)
   Genes: Bamb_0537 or Bamb_4273 or Bamb_6553 or MetaCyc_GH48_4344_MONOMER or MetaCyc_GH48_557_MONOMER

19. S-adenosylmethioninamine:cadaverine 3-aminopropyltransferase, EC 2.5.1.16
   H(+) + 5'-S-methyl-5'-thioadenosine + aminopropylcadaverine <-> S-adenosylmethioninaminium + cadaverine  (intracellular)
   Genes: Bamb_0537 or Bamb_4273 or Bamb_6553

Genes: Bamb_3285, MetaCyc_GH48_5924_MONOMER, MetaCyc_GH48_230_MONOMER, MetaCyc_GH48_3355_MONOMER, Bamb_0827, Bamb_4748, MetaCyc_GH48_4825_MONOMER, MetaCyc_GH48_850_MONOMER, Bamb_0537, Bamb_4273, Bamb_6553, MetaCyc_GH48_4344_MONOMER, MetaCyc_GH48_557_MONOMER, Bamb_0397, Bamb_0878, Bamb_2515, Bamb_2726, Bamb_2936, Bamb_3593, Bamb_4137, Bamb_5982, Bamb_2067, MetaCyc_GH48_2115_MONOMER, Bamb_2571, Bamb_2572, Bamb_2918, MetaCyc_GH48_2987_MONOMER, Bamb_2919, Bamb_3202, MetaCyc_GH48_2988_MONOMER, MetaCyc_GH48_3271_MONOMER, MetaCyc_GH48_907_MONOMER, Bamb_5284, MetaCyc_GH48_5361_MONOMER, MetaCyc_GH48_6065_MONOMER, MetaCyc_GH48_3664_MONOMER, MetaCyc_GH48_4208_MONOMER, MetaCyc_GH48_2794_MONOMER, MetaCyc_GH48_3005_MONOMER, Bamb_0589, Bamb_1581, Bamb_2264, Bamb_2266, Bamb_2990, Bamb_2997, Bamb_3077, Bamb_3323, Bamb_3532, Bamb_4793, Bamb_4813, Bamb_5178, Bamb_5220, Bamb_5300, Bamb_5417, Bamb_5570, Bamb_5691, Bamb_3050, Bamb_6438, MetaCyc_GH48_6521_MONOMER, MetaCyc_GH48_3119_MONOMER